Path2Models BMID000000142416: Terpenoid backbone biosynthesis
Organism: Listeria monocytogenes FSL R2-561
23 reactions and 21 genes.
The model assigns no subsystems; reactions are grouped by the KEGG pathway of their KEGG reaction, so a group may be only a fragment of its pathway. Arrows are two-way because the pipeline did not curate directions.

1. acetyl-CoA:acetoacetyl-CoA C-acetyltransferase (thioester-hydrolysing, carboxymethyl-forming), EC 2.3.3.10, 4.1.3.5
   H(+) + CoA + (3S)-3-hydroxy-3-methylglutaryl-CoA(5-) <-> acetoacetyl-CoA(4-) + H2O + acetyl-CoA(4-)  (intracellular)
   Genes: LMKG_00800

2. Acetyl-CoA:acetyl-CoA C-acetyltransferase, EC 2.3.1.16, 2.3.1.9
   CoA + acetoacetyl-CoA(4-) <-> 2 acetyl-CoA(4-)  (intracellular)
   Genes: LMKG_00801

3. 1-Deoxy-D-xylulose-5-phosphate pyruvate-lyase (carboxylating), EC 2.2.1.7
   H(+) + pyruvate + D-glyceraldehyde 3-phosphate <-> CO(2) + 1-deoxy-D-xylulose 5-phosphate(2-)  (intracellular)
   Genes: LMKG_00853

4. ATP:(R)-5-diphosphomevalonate carboxy-lyase (adding ATP; isopentenyl-diphosphate-forming), EC 4.1.1.33
   H(+) + CO(2) + ADP + Isopentenyl diphosphate + phosphate <-> ATP + (R)-Mevalonate-5-diphosphate  (intracellular)
   Genes: LMKG_02322

5. ATP:(R)-5-phosphomevalonate phosphotransferase, EC 2.7.4.2
   (R)-Mevalonate-5-diphosphate + ADP <-> H(+) + ATP + (R)-5-phosphonatomevalonate(3-)  (intracellular)
   Genes: LMKG_02321

6. ATP:(R)-mevalonate 5-phosphotransferase, EC 2.7.1.36
   H(+) + (R)-5-phosphonatomevalonate(3-) + ADP <-> ATP + (R)-mevalonate  (intracellular)
   Genes: LMKG_02323

7. (R)-Mevalonate:NAD+ oxidoreductase (CoA-acetylating), EC 1.1.1.88
   2 H(+) + 2 NADH(2-) + (3S)-3-hydroxy-3-methylglutaryl-CoA(5-) <-> CoA + (R)-mevalonate + 2 NAD(+)  (intracellular)
   Genes: LMKG_01045

8. (R)-Mevalonate:NADP+ oxidoreductase (CoA acylating), EC 1.1.1.34
   2 H(+) + (3S)-3-hydroxy-3-methylglutaryl-CoA(5-) + 2 NADPH <-> CoA + (R)-mevalonate + 2 NADP(+)  (intracellular)
   Genes: LMKG_01045

9. 1-Deoxy-D-xylulose-5-phosphate isomeroreductase, EC 1.1.1.267
   H(+) + NADPH + 1-deoxy-D-xylulose 5-phosphate(2-) <-> 2-C-methyl-D-erythritol 4-phosphate(2-) + NADP(+)  (intracellular)
   Genes: LMKG_00902

10. CTP: 2-C-Methyl-D-erythritol 4-phosphate cytidylyltransferase, EC 2.7.7.60
   H(+) + diphosphate(3-) + 4-CDP-2-C-methyl-D-erythritol(2-) <-> H(+) + 2-C-methyl-D-erythritol 4-phosphate(2-) + CTP(3-)  (intracellular)
   Genes: LMKG_01692 or LMKG_01834

11. dimethyallyl diphosphate:NADP+ oxidoreductase, EC 1.17.1.2
   Dimethylallyl diphosphate + H2O + NADP(+) <-> H(+) + NADPH + 1-hydroxy-2-methyl-2-(E)-butenyl 4-diphosphate  (intracellular)
   Genes: LMKG_00764

12. (E)-4-hydroxy-3-methylbut-2-en-1-yl-diphosphate:oxidized ferredoxin oxidoreductase (hydrating), EC 1.17.7.1
   H(+) + 2-C-methyl-D-erythritol 2,4-cyclic diphosphate(2-) + 2 reduced ferredoxin <-> 2 oxidized ferredoxin + H2O + 1-hydroxy-2-methyl-2-(E)-butenyl 4-diphosphate  (intracellular)
   Genes: LMKG_00774

13. R08210, EC 1.17.1.2
   Dimethylallyl diphosphate + H2O + NAD(+) <-> H(+) + NADH(2-) + 1-hydroxy-2-methyl-2-(E)-butenyl 4-diphosphate  (intracellular)
   Genes: LMKG_00764

14. isopentenyl-diphosphate:NAD(P)+ oxidoreductase, EC 1.17.1.2
   H2O + NADP(+) + Isopentenyl diphosphate <-> H(+) + NADPH + 1-hydroxy-2-methyl-2-(E)-butenyl 4-diphosphate  (intracellular)
   Genes: LMKG_00764

15. isopentenyl-diphosphate:NAD+ oxidoreductase, EC 1.17.1.2
   H2O + NAD(+) + Isopentenyl diphosphate <-> H(+) + NADH(2-) + 1-hydroxy-2-methyl-2-(E)-butenyl 4-diphosphate  (intracellular)
   Genes: LMKG_00764

16. ATP:4-(Cytidine 5'-diphospho)-2-C-methyl-D-erythritol 2-phosphotransferase, EC 2.7.1.148
   H(+) + 4-CDP-2-C-methyl-D-erythritol 2-phosphate + ADP <-> 4-CDP-2-C-methyl-D-erythritol(2-) + ATP  (intracellular)
   Genes: LMKG_02785

17. 2-Phospho-4-(cytidine 5'-diphospho)-2-C-methyl-D-erythritol CMP-lyase (cyclizing), EC 4.6.1.12
   4-CDP-2-C-methyl-D-erythritol 2-phosphate <-> 2-C-methyl-D-erythritol 2,4-cyclic diphosphate(2-) + CMP  (intracellular)
   Genes: LMKG_01691

18. Isopentenyl-diphosphate delta3-delta2-isomerase, EC 5.3.3.2
   Dimethylallyl diphosphate <-> Isopentenyl diphosphate  (intracellular)
   Genes: LMKG_00833

19. GPPSYN-RXN, EC 2.5.1.1, 2.5.1.10, 2.5.1.29
   Dimethylallyl diphosphate + Isopentenyl diphosphate <-> Geranyl diphosphate + diphosphate(3-)  (intracellular)
   Genes: LMKG_00855

20. Geranyl-diphosphate:isopentenyl-diphosphate geranyltrans-transferase, EC 2.5.1.1, 2.5.1.10, 2.5.1.29
   Geranyl diphosphate + Isopentenyl diphosphate <-> diphosphate(3-) + Farnesyl diphosphate  (intracellular)
   Genes: LMKG_00855

21. (2E,6E)-farnesyl-diphosphate:isopentenyl-diphosphate cistransferase (adding 8 isopentenyl units), EC 2.5.1.31
   Farnesyl diphosphate + 8 Isopentenyl diphosphate <-> 8 diphosphate(3-) + Undecaprenyl diphosphate  (intracellular)
   Genes: LMKG_00904

22. trans,trans-Farnesyl-diphosphate:isopentenyl-diphosphate farnesyltranstransferase, EC 2.5.1.29
   Farnesyl diphosphate + Isopentenyl diphosphate <-> diphosphate(3-) + Geranylgeranyl diphosphate  (intracellular)
   Genes: LMKG_00855

23. (2E,6E)-farnesyl-diphosphate:isopentenyl-diphosphate farnesyltranstransferase (adding 4 isopentenyl units), EC 2.5.1.30
   Farnesyl diphosphate + 4 Isopentenyl diphosphate <-> 4 diphosphate(3-) + all-trans-Heptaprenyl diphosphate  (intracellular)
   Genes: LMKG_00402 or LMKG_00404 or LMKG_02860 or LMKG_02861